314723.4 (emmamglass/PATHGENN): Starch and sucrose metabolism
Organism: Borrelia hermsii DAH
6 reactions and 7 genes.
The model file names no subsystems; reactions are grouped by the subsystem or pathway that their identifiers have in BiGG, VMH, KEGG or MetaCyc, so a group may be only a fragment of its pathway.
Gene identifiers with a prefix, such as bhr:BH0559, appear to be sequence matches in KEGG and can belong to other species.

- TRHL + Protein N-pros-phosphohistidine <-> Trehalose 6-phosphate + Protein histidine in the cytosol. rxn11965 (EC 2.7.1.69), encoded by bhr:BH0559 or sale:EPH95_14030.
- Maltose + Protein N-pros-phosphohistidine <-> maltose-6-phosphate + Protein histidine in the cytosol. Protein-N(pai)-phosphohistidine:sugar N(pai)-phosphotransferase (EC 2.7.1.69), encoded by bhr:BH0559 or bhi:L283_00565 or bhr:BH0645.
- H2O + TRHL <-> 2 D-Glucose in the cytosol. Alpha,Alpha-Trehalase (Vacuolar) (EC 3.2.1.28), encoded by grs:C7S20_11925.
- Maltose <-> D-Glucose + Amylose in the cytosol. Glycoside Hydrolase Family 77 Protein, Located In Cytosol (EC 2.4.1.25), encoded by bhr:BH0166.
- Amylose + Glucose-1-phosphate <-> Starch + Phosphate in the cytosol. 1,4-alpha-D-Glucan:orthophosphate alpha-D-glucosyltransferase (EC 2.4.1.1), encoded by bhr:BH0166.
- UDPglucuronate <-> UDPgalacturonate in the cytosol. UDP glucuronic epimerase (EC 5.1.3.6), encoded by bhr:BH0444.